Organism: Escherichia coli DORA_B_14
Category: Metabolite Pathway / Metabolic
Propagated by homology from SMP0641431

## Description
Phospholipids are membrane components in E. coli. The major phospholipids of E. coli are phosphatidylethanolamine, phosphatidylglycerol, and cardiolipin. All phospholipids contain sn-glycerol-3-phosphate esterified with fatty acids at the sn-1 and sn-2 positions. The reaction starts from a glycerone phosphate (dihydroxyacetone phosphate) produced in glycolysis. The glycerone phosphate is transformed into an sn-glycerol 3-phosphate (glycerol 3 phosphate) by NADPH-driven glycerol-3-phosphate dehydrogenase. sn-Glycerol 3-phosphate is transformed to a 1-acyl-sn-glycerol 3-phosphate (lysophosphatidic acid). This can be achieved by an sn-glycerol-3-phosphate acyltransferase that interacts either with a long-chain acyl-CoA or with an acyl-[acp]. The 1-acyl-sn-glycerol 3-phosphate is transformed into a 1,2-diacyl-sn-glycerol 3-phosphate (phosphatidic acid) through a 1-acylglycerol-3-phosphate O-acyltransferase. This compound is then converted into a CPD-diacylglycerol through a CTP phosphatidate cytididyltransferase. CPD-diacylglycerol can be transformed either into an L-1-phosphatidylserine or an L-1-phosphatidylglycerol-phosphate through a phosphatidylserine synthase or a phosphatidylglycerophosphate synthase, respectively. The L-1-phosphatidylserine transforms into L-1-phosphatidylethanolamine through a phosphatidylserine decarboxylase. On the other hand, L-1-phosphatidylglycerol-phosphate gets transformed into an L-1-phosphatidyl-glycerol through a phosphatidylglycerophosphatase. These 2 products combine to produce a cardiolipin and an ethanolamine. The L-1 phosphatidyl-glycerol can also interact with cardiolipin synthase resulting in a glycerol and a cardiolipin.

## References
PMID 8041620, PMID 9278503, PMID 16738553, PMID 10074094, PMID 6251087, PMID 6997313, PMID 1557036, PMID 2995358, PMID 2002065, PMID 9205837, PMID 3042771, PMID 7610040, PMID 2846511, PMID 8940025, PMID 9097039, PMID 2846510, PMID 8905232

Pathway: Cardiolipin Biosynthesis CL(16:0/17:0cycw7/16:0/17:0cycw7) (SMP0671811)